fatty acid biosynthesis initiation (type I) in Hyphomicrobium nitrativorans
Subsystem of Hyphomicrobium-nitrativorans (paromita98/RECONSTRUCTION-OF-GENOME-SCALE-METABOLIC-MODEL), a genome-scale metabolic model of Hyphomicrobium nitrativorans. It holds 35 reactions and 16 genes.

reaction | equation | compartment | EC | gene rule | PMID
rxn00533_c0: Acetyl-CoA:carbon-dioxide ligase (ADP-forming) | ATP + H2CO3 + Acetyl-CoA => H+ + ADP + Phosphate + Malonyl-CoA | cytosol | 6.4.1.2 | (NC_022997_1_142739_143695 or NC_022997_1_221893_220376) and NC_022997_1_3603463_3602600 | -
rxn05465_c0: Malonyl-CoA:[acyl-carrier-protein] S-malonyltransferase | Malonyl-CoA + ACP => CoA + Malonyl-acyl-carrierprotein- | cytosol | 2.3.1.86 | NC_022997_1_2238849_2237194 | -
rxn05343_c0: Octanoyl-[acyl-carrier protein]:malonyl-[acyl-carrier-protein] C-acyltransferase (decarboxylating) | H+ + Octanoyl-ACP + Malonyl-acyl-carrierprotein- => CO2 + 3-oxodecanoyl-acp + ACP | cytosol | 2.3.1.179, 2.3.1.41 | NC_022997_1_123013_123939 or NC_022997_1_1534510_1533278 or NC_022997_1_1538141_1536915 or NC_022997_1_200861_199635 or NC_022997_1_2238849_2237194 or NC_022997_1_2355438_2354185 or NC_022997_1_2397655_2396450 or NC_022997_1_3538040_3537075 or NC_022997_1_964286_963027 | -
rxn05338_c0: (3R)-3-Hydroxydecanoyl-[acyl-carrier-protein]:NADP+ oxidoreductase | H+ + NADPH + 3-oxodecanoyl-acp => NADP + (R)-3-Hydroxydecanoyl-[acyl-carrier protein] | cytosol | 1.1.1.100 | NC_022997_1_2238849_2237194 or NC_022997_1_2357019_2356279 | -
rxn05333_c0: (3R)-3-Hydroxybutanoyl-[acyl-carrier-protein] hydro-lyase | (R)-3-Hydroxydecanoyl-[acyl-carrier protein] <=> H2O + (2E)-Decenoyl-[acp] | cytosol | 4.2.1.59, 4.2.1.58, 4.2.1.60, 4.2.1.61 | NC_022997_1_201455_200946 or NC_022997_1_2238849_2237194 | -
rxn05327_c0: Decanoyl-[acyl-carrier protein]:malonyl-CoA C-acyltransferase(decarboxylating, oxoacyl- and enoyl-reducing) | H+ + NADH + (2E)-Decenoyl-[acp] => NAD + Decanoyl-ACP | cytosol | 1.3.1.9 | NC_022997_1_1718990_1718232 or NC_022997_1_199452_198685 or NC_022997_1_2238849_2237194 | -
rxn05348_c0: Decanoyl-[acyl-carrier protein]:malonyl-[acyl-carrier-protein] C-acyltransferase (decarboxylating) | H+ + Decanoyl-ACP + Malonyl-acyl-carrierprotein- => CO2 + 3-oxododecanoyl-acp + ACP | cytosol | 2.3.1.179, 2.3.1.41 | NC_022997_1_123013_123939 or NC_022997_1_1534510_1533278 or NC_022997_1_1538141_1536915 or NC_022997_1_200861_199635 or NC_022997_1_2238849_2237194 or NC_022997_1_2355438_2354185 or NC_022997_1_2397655_2396450 or NC_022997_1_3538040_3537075 or NC_022997_1_964286_963027 | -
rxn05340_c0: (3R)-3-Hydroxydodecanoyl-[acyl-carrier-protein]:NADP+ oxidoreductase | NADP + D-3-Hydroxydodecanoyl-[acp] <=> H+ + NADPH + 3-oxododecanoyl-acp | cytosol | 1.1.1.100 | NC_022997_1_2238849_2237194 or NC_022997_1_2357019_2356279 | -
rxn05349_c0: acetyl-CoA:[acyl-carrier-protein] S-acetyltransferase | Acetyl-CoA + ACP <=> CoA + Acetyl-ACP | cytosol | 2.3.1.180 | NC_022997_1_2238849_2237194 or NC_022997_1_3538040_3537075 | -
rxn05347_c0: Acyl-[acyl-carrier-protein]:malonyl-[acyl-carrier-protein] C-acyltransferase (decarboxylating) | H+ + Malonyl-acyl-carrierprotein- + Acetyl-ACP => CO2 + Acetoacetyl-ACP + ACP | cytosol | 2.3.1.179, 2.3.1.41 | NC_022997_1_123013_123939 or NC_022997_1_1534510_1533278 or NC_022997_1_1538141_1536915 or NC_022997_1_200861_199635 or NC_022997_1_2238849_2237194 or NC_022997_1_2355438_2354185 or NC_022997_1_2397655_2396450 or NC_022997_1_3538040_3537075 or NC_022997_1_964286_963027 | -
rxn05339_c0: (3R)-3-Hydroxybutanoyl-[acyl-carrier protein]:NADP+ oxidoreductase | NADP + (R)-3-Hydroxybutanoyl-[acyl-carrier protein] <=> H+ + NADPH + Acetoacetyl-ACP | cytosol | 1.1.1.100 | NC_022997_1_2238849_2237194 or NC_022997_1_2357019_2356279 | -
rxn05356_c0: Decanoyl-[acyl-carrier protein]:malonyl-CoA C-acyltransferase(decarboxylating, oxoacyl- and enoyl-reducing and thioester-hydrolysing) | H+ + NADPH + (2E)-Decenoyl-[acp] => NADP + Decanoyl-ACP | cytosol | 1.3.1.39, 1.3.1.10 | NC_022997_1_1718990_1718232 or NC_022997_1_2238849_2237194 | -
rxn05344_c0: Tetradecanoyl-[acyl-carrier protein]:malonyl-[acyl-carrier-protein] C-acyltransferase (decarboxylating) | H+ + Myristoyl-ACP + Malonyl-acyl-carrierprotein- => CO2 + 3-oxohexadecanoyl-acp + ACP | cytosol | 2.3.1.179, 2.3.1.41 | NC_022997_1_123013_123939 or NC_022997_1_1534510_1533278 or NC_022997_1_1538141_1536915 or NC_022997_1_200861_199635 or NC_022997_1_2238849_2237194 or NC_022997_1_2355438_2354185 or NC_022997_1_2397655_2396450 or NC_022997_1_3538040_3537075 or NC_022997_1_964286_963027 | -
rxn05336_c0: (3R)-3-Hydroxypalmitoyl-[acyl-carrier-protein]:NADP+ oxidoreductase | NADP + R-3-hydroxypalmitoyl-acyl-carrierprotein- <=> H+ + NADPH + 3-oxohexadecanoyl-acp | cytosol | 1.1.1.100 | NC_022997_1_2238849_2237194 or NC_022997_1_2357019_2356279 | -
rxn05345_c0: dodecanoyl-[acyl-carrier-protein]:malonyl-[acyl-carrier-protein] C-acyltransferase (decarboxylating) | H+ + Dodecanoyl-ACP + Malonyl-acyl-carrierprotein- => CO2 + 3-oxotetradecanoyl-acp + ACP | cytosol | 2.3.1.179, 2.3.1.41 | NC_022997_1_123013_123939 or NC_022997_1_1534510_1533278 or NC_022997_1_1538141_1536915 or NC_022997_1_200861_199635 or NC_022997_1_2238849_2237194 or NC_022997_1_2355438_2354185 or NC_022997_1_2397655_2396450 or NC_022997_1_3538040_3537075 or NC_022997_1_964286_963027 | -
rxn05342_c0: (3R)-3-Hydroxytetradecanoyl-[acyl-carrier-protein]:NADP+ oxidoreductase | NADP + HMA <=> H+ + NADPH + 3-oxotetradecanoyl-acp | cytosol | 1.1.1.100 | NC_022997_1_2238849_2237194 or NC_022997_1_2357019_2356279 | -
rxn05346_c0: butyryl-[acyl-carrier protein]:malonyl-[acyl-carrier-protein] C-acyltransferase (decarboxylating) | H+ + Butyryl-ACP + Malonyl-acyl-carrierprotein- => CO2 + 3-Oxohexanoyl-[acp] + ACP | cytosol | 2.3.1.179, 2.3.1.41 | NC_022997_1_123013_123939 or NC_022997_1_1534510_1533278 or NC_022997_1_1538141_1536915 or NC_022997_1_200861_199635 or NC_022997_1_2238849_2237194 or NC_022997_1_2355438_2354185 or NC_022997_1_2397655_2396450 or NC_022997_1_3538040_3537075 or NC_022997_1_964286_963027 | -
rxn05337_c0: (3R)-3-Hydroxyhexanoyl-[acyl-carrier-protein]:NADP+ oxidoreductase | NADP + D-3-Hydroxyhexanoyl-[acp] <=> H+ + NADPH + 3-Oxohexanoyl-[acp] | cytosol | 1.1.1.100 | NC_022997_1_2238849_2237194 or NC_022997_1_2357019_2356279 | -
rxn05350_c0: hexanoyl-[acyl-carrier protein]:malonyl-[acyl-carrier-protein] C-acyltransferase (decarboxylating) | H+ + Hexanoyl-ACP + Malonyl-acyl-carrierprotein- => CO2 + 3-oxooctanoyl-acp + ACP | cytosol | 2.3.1.179, 2.3.1.41 | NC_022997_1_123013_123939 or NC_022997_1_1534510_1533278 or NC_022997_1_1538141_1536915 or NC_022997_1_200861_199635 or NC_022997_1_2238849_2237194 or NC_022997_1_2355438_2354185 or NC_022997_1_2397655_2396450 or NC_022997_1_3538040_3537075 or NC_022997_1_964286_963027 | -
rxn05341_c0: (3R)-3-Hydroxyoctanoyl-[acyl-carrier-protein]:NADP+ oxidoreductase | NADP + (R)-3-Hydroxyoctanoyl-[acyl-carrier protein] <=> H+ + NADPH + 3-oxooctanoyl-acp | cytosol | 1.1.1.100 | NC_022997_1_2238849_2237194 or NC_022997_1_2357019_2356279 | -
rxn05322_c0: Butyryl-[acyl-carrier protein]:malonyl-CoA C-acyltransferase(decarboxylating, oxoacyl- and enoyl-reducing) | H+ + NADH + But-2-enoyl-[acyl-carrier protein] => NAD + Butyryl-ACP | cytosol | 1.3.1.9 | NC_022997_1_1718990_1718232 or NC_022997_1_199452_198685 or NC_022997_1_2238849_2237194 | -
rxn05324_c0: Dodecanoyl-[acyl-carrier protein]:malonyl-CoA C-acyltransferase(decarboxylating, oxoacyl- and enoyl-reducing) | H+ + NADH + (2E)-Dodecenoyl-[acp] => NAD + Dodecanoyl-ACP | cytosol | 1.3.1.9 | NC_022997_1_1718990_1718232 or NC_022997_1_199452_198685 or NC_022997_1_2238849_2237194 | -
rxn05330_c0: (3R)-3-Hydroxybutanoyl-[acyl-carrier-protein] hydro-lyase | D-3-Hydroxyhexanoyl-[acp] <=> H2O + (2E)-Hexenoyl-[acp] | cytosol | 4.2.1.59, 4.2.1.58, 4.2.1.60, 4.2.1.61 | NC_022997_1_201455_200946 or NC_022997_1_2238849_2237194 | -
rxn05326_c0: Hexanoyl-[acyl-carrier protein]:malonyl-CoA C-acyltransferase(decarboxylating, oxoacyl- and enoyl-reducing) | H+ + NADH + (2E)-Hexenoyl-[acp] => NAD + Hexanoyl-ACP | cytosol | 1.3.1.9 | NC_022997_1_1718990_1718232 or NC_022997_1_199452_198685 or NC_022997_1_2238849_2237194 | -
rxn05357_c0: Hexanoyl-[acyl-carrier protein]:oxoacyl- and enoyl-reducing and thioester-hydrolysing) | H+ + NADPH + (2E)-Hexenoyl-[acp] => NADP + Hexanoyl-ACP | cytosol | 1.3.1.39, 1.3.1.10 | NC_022997_1_1718990_1718232 or NC_022997_1_2238849_2237194 | -
rxn05332_c0: (3R)-3-Hydroxypalmitoyl-[acyl-carrier-protein] hydro-lyase | R-3-hydroxypalmitoyl-acyl-carrierprotein- <=> H2O + (2E)-Hexadecenoyl-[acp] | cytosol | 4.2.1.59, 4.2.1.58, 4.2.1.60, 4.2.1.61 | NC_022997_1_201455_200946 or NC_022997_1_2238849_2237194 | -
rxn05328_c0: Hexadecanoyl-[acyl-carrier protein]:malonyl-CoA C-acyltransferase(decarboxylating, oxoacyl- and enoyl-reducing) | H+ + NADH + (2E)-Hexadecenoyl-[acp] => NAD + hexadecanoyl-acp | cytosol | 1.3.1.9 | NC_022997_1_1718990_1718232 or NC_022997_1_199452_198685 or NC_022997_1_2238849_2237194 | -
rxn05354_c0: Hexadecanoyl-[acyl-carrier protein:malonyl-CoA C-acyltransferase(decarboxylating, oxoacyl- and enoyl-reducing and thioester-hydrolysing) | H+ + NADPH + (2E)-Hexadecenoyl-[acp] => NADP + hexadecanoyl-acp | cytosol | 1.3.1.39, 1.3.1.10 | NC_022997_1_1718990_1718232 or NC_022997_1_2238849_2237194 | -
rxn05334_c0: (3R)-3-Hydroxybutanoyl-[acyl-carrier-protein] hydro-lyase | (R)-3-Hydroxyoctanoyl-[acyl-carrier protein] => H2O + (2E)-Octenoyl-[acp] | cytosol | 4.2.1.59, 4.2.1.58, 4.2.1.60, 4.2.1.61 | NC_022997_1_201455_200946 or NC_022997_1_2238849_2237194 | -
rxn05325_c0: Octanoyl-[acyl-carrier protein]:malonyl-CoA C-acyltransferase(decarboxylating, oxoacyl- and enoyl-reducing) | H+ + NADH + (2E)-Octenoyl-[acp] => NAD + Octanoyl-ACP | cytosol | 1.3.1.9 | NC_022997_1_1718990_1718232 or NC_022997_1_199452_198685 or NC_022997_1_2238849_2237194 | -
rxn05352_c0: Octanoyl-[acyl-carrier protein]:malonyl-CoA C-acyltransferase(decarboxylating, oxoacyl- and enoyl-reducing and thioester-hydrolysing) | H+ + NADPH + (2E)-Octenoyl-[acp] => NADP + Octanoyl-ACP | cytosol | 1.3.1.39, 1.3.1.10 | NC_022997_1_1718990_1718232 or NC_022997_1_2238849_2237194 | -
rxn05335_c0: (3R)-3-Hydroxypalmitoyl-[acyl-carrier-protein] hydro-lyase | HMA <=> H2O + (2E)-Tetradecenoyl-[acp] | cytosol | 4.2.1.59, 4.2.1.58, 4.2.1.60, 4.2.1.61 | NC_022997_1_201455_200946 or NC_022997_1_2238849_2237194 | -
rxn05323_c0: Tetradecanoyl-[acyl-carrier protein]:malonyl-CoA C-acyltransferase(decarboxylating, oxoacyl- and enoyl-reducing) | H+ + NADH + (2E)-Tetradecenoyl-[acp] => NAD + Myristoyl-ACP | cytosol | 1.3.1.9 | NC_022997_1_1718990_1718232 or NC_022997_1_199452_198685 or NC_022997_1_2238849_2237194 | -
rxn05351_c0: Tetradecanoyl-[acyl-carrier protein]:malonyl-CoA C-acyltransferase(decarboxylating, oxoacyl- and enoyl-reducing and thioester-hydrolysing) | H+ + NADPH + (2E)-Tetradecenoyl-[acp] => NADP + Myristoyl-ACP | cytosol | 1.3.1.39, 1.3.1.10 | NC_022997_1_1718990_1718232 or NC_022997_1_2238849_2237194 | -
rxn05355_c0: Dodecanoyl-[acyl-carrier protein]: malonyl-CoA C-acyltransferase(decarboxylating, oxoacyl- and enoyl-reducing and thioester-hydrolysing) | H+ + NADPH + (2E)-Dodecenoyl-[acp] => NADP + Dodecanoyl-ACP | cytosol | 1.3.1.39, 1.3.1.10 | NC_022997_1_1718990_1718232 or NC_022997_1_2238849_2237194 | -

Genes: NC_022997_1_142739_143695, NC_022997_1_221893_220376, NC_022997_1_3603463_3602600, NC_022997_1_1718990_1718232, NC_022997_1_199452_198685, NC_022997_1_2238849_2237194, NC_022997_1_201455_200946, NC_022997_1_2357019_2356279, NC_022997_1_123013_123939, NC_022997_1_1534510_1533278, NC_022997_1_1538141_1536915, NC_022997_1_200861_199635, NC_022997_1_2355438_2354185, NC_022997_1_2397655_2396450, NC_022997_1_3538040_3537075, NC_022997_1_964286_963027